One subsystem of AGORA 1.03 Ruminococcus callidus ATCC 2776001, a genome-scale metabolic model of Ruminococcus callidus ATCC 2776001: 4 reactions and 6 genes.

1. Glycoaldehyde:CO2 ligase
   carbon dioxide + glycolaldehyde → proton + 3-hydroxypyruvate  (cytosol)
   Genes: g.215865.CDS.2082 or g.215865.CDS.2161

2. Glycerate Kinase, EC 2.7.1.165, 2.7.1.31
   ATP + D-glycerate → D-Glycerate 2-phosphate + ADP + proton  (cytosol)
   Genes: g.215865.CDS.613

3. lacaldehyde reductase (S-propane-1,2-diol forming), EC 1.1.1.77
   proton + (S)-lactaldehyde + Nicotinamide adenine dinucleotide - reduced ⇌ (S)-propane-1,2-diol + Nicotinamide adenine dinucleotide  (cytosol)
   Genes: g.215865.CDS.22 or g.215865.CDS.22

4. Phosphoglycolate Phosphatase, EC 3.1.3.18
   2-phosphonatoglycolate(3-) + Water → glycolate + hydrogenphosphate  (cytosol)
   Genes: g.215865.CDS.2427 or g.215865.CDS.1370

Genes: g.215865.CDS.2082, g.215865.CDS.2161, g.215865.CDS.613, g.215865.CDS.22, g.215865.CDS.2427, g.215865.CDS.1370

Subsystem: Glyoxylate and dicarboxylate metabolism